gmx (ericamanga/SoybeanSeedModel): Reactions with no subsystem (part 16 of 16)
Organism: an organism or community that the file does not name
2691 reactions and 6127 genes.

2547. THROMBOXANE-A-SYNTHASE-RXN (THROMBOXANE_A_SYNTHASE_RXN_c)
   prostaglandin-H2 <=> thromboxane A2  (cytosol)
   Genes: GLYMA.14G096900 or GLYMA.06G052700 or GLYMA.04G052100

2548. THYKI-RXN (THYKI_RXN_c)
   ATP + thymidine => H+ + ADP + dTMP  (cytosol)
   Genes: GLYMA.13G025800 or GLYMA.15G116000 or GLYMA.20G059200 or GLYMA.09G011500

2549. THYMIDYLATESYN_RXN_m
   dUMP + METHYLENE-THF_m => 7,8-dihydrofolate monoglutamate + dTMP  (mitochondrion)
   Genes: GLYMA.12G041000 or GLYMA.06G010600 or GLYMA.11G115200 or GLYMA.04G010800 or G-7081

2550. TRIPHOSPHATASE-RXN (TRIPHOSPHATASE_RXN_c)
   H2O + PPPi => phosphate + diphosphate  (cytosol)
   Genes: GLYMA.17G107700 or GLYMA.18G285400 or GLYMA.02G096100 or GLYMA.13G163200

2551. TROPINE-DEHYDROGENASE-RXN (TROPINE_DEHYDROGENASE_RXN_c)
   NADP+ + tropine => H+ + NADPH + tropinone  (cytosol)
   Genes: GLYMA.18G036100 or GLYMA.11G222200 or GLYMA.12G059100 or GLYMA.11G135700 or GLYMA.07G136000 or GLYMA.18G186400 or GLYMA.18G186700 or GLYMA.12G059400 or GLYMA.11G222300 or GLYMA.11G135600 or GLYMA.07G136100 or GLYMA.12G059200 or GLYMA.11G221400 or GLYMA.07G136400 or GLYMA.18G186800 or GLYMA.07G136200 or GLYMA.11G222500 or GLYMA.11G222400 or GLYMA.18G187000 or GLYMA.12G059300 or GLYMA.18G035100 or GLYMA.18G035200

2552. TROPINONE-REDUCTASE-RXN (TROPINONE_REDUCTASE_RXN_c)
   NADP+ + pseudotropine => H+ + NADPH + tropinone  (cytosol)
   Genes: GLYMA.11G222200 or GLYMA.12G059100 or GLYMA.11G135700 or GLYMA.12G059400 or GLYMA.11G222300 or GLYMA.11G135600 or GLYMA.12G059200 or GLYMA.11G221400 or GLYMA.11G222500 or GLYMA.11G222400 or GLYMA.12G059300 or GLYMA.18G035100 or GLYMA.18G035200

2553. TRYPSYN-RXN (TRYPSYN_RXN_c)
   L-Serine + (1S,2R)-1-C-(indol-3-yl)glycerol 3-phosphate => H2O + D-glyceraldehyde 3-phosphate + L-Tryptophan  (cytosol)
   Genes: GLYMA.03G158400 or GLYMA.18G102800 or GLYMA.09G101000 or GLYMA.19G160800 or GLYMA.08G312300 or GLYMA.19G042400 or GLYMA.11G003500 or GLYMA.13G049500

2554. UDPKIN-RXN (UDPKIN_RXN_c)
   UDP + ATP => ADP + UTP  (cytosol)
   Genes: GLYMA.05G045200 or GLYMA.07G115900 or GLYMA.03G109500 or GLYMA.17G127400

2555. UDPKIN-RXN (UDPKIN_RXN_m)
   ATP + UDP => ADP + UTP  (mitochondrion)
   Genes: GLYMA.05G045200 or GLYMA.07G115900 or GLYMA.03G109500 or GLYMA.17G127400

2556. UDPKIN-RXN (UDPKIN_RXN_p)
   ATP + UDP => ADP + UTP  (plastid)
   Genes: GLYMA.05G045200 or GLYMA.07G115900 or GLYMA.03G109500 or GLYMA.17G127400

2557. URATE-OXIDASE-RXN (URATE_OXIDASE_RXN_x)
   H2O + oxygen + Urate => 5-hydroxyisourate + hydrogen peroxide  (peroxisome)
   Genes: GLYMA.19G024800 or GLYMA.U032500 or GLYMA.20G072400

2558. 3.5.2.17-RXN (3_5_2_17_RXN_x)
   H2O + 5-hydroxyisourate => H+ + 2-oxo-4-hydroxy-4-carboxy-5-ureidoimidazoline  (peroxisome)
   Genes: GLYMA.14G211700 or GLYMA.02G018700 or GLYMA.16G080700 or GLYMA.03G093200 or GLYMA.02G155800 or GLYMA.02G155700 or G-10283

2559. RXN-6201 (RXN_6201_x)
   H+ + 2-oxo-4-hydroxy-4-carboxy-5-ureidoimidazoline => CARBON-DIOXIDE_x + S-ALLANTOIN_x  (peroxisome)
   Genes: GLYMA.16G080700 or GLYMA.03G093200

2560. VICIANIN-BETA-GLUCOSIDASE-RXN (VICIANIN_BETA_GLUCOSIDASE_RXN_c)
   H2O + R-vicianin => (R)-mandelonitrile + vicianose  (cytosol)
   Genes: GLYMA.08G150300 or GLYMA.15G270900 or GLYMA.15G271000 or GLYMA.08G150400 or GLYMA.08G150500

2561. MANDELONITRILE-LYASE-RXN (MANDELONITRILE_LYASE_RXN_c)
   (R)-mandelonitrile => benzaldehyde + hydrogen cyanide  (cytosol)
   Genes: GLYMA.18G113700 or GLYMA.07G003300

2562. BENZALDEHYDE-DEHYDROGENASE-NAD+-RXN (BENZALDEHYDE_DEHYDROGENASE_NAD_RXN_c)
   NAD + H2O + benzaldehyde => 2 H+ + NADH + benzoate  (cytosol)
   Genes: GLYMA.01G031500 or GLYMA.19G010800 or GLYMA.18G137300 or GLYMA.08G288000 or GLYMA.02G034000 or GLYMA.13G170600 or GLYMA.17G091000

2563. BENZALDEHYDE-DEHYDROGENASE-NADP+-RXN (BENZALDEHYDE_DEHYDROGENASE_NADP_RXN_c)
   NADP+ + H2O + benzaldehyde => 2 H+ + NADPH + benzoate  (cytosol)

2564. RXN-8088 (RXN_8088_c)
   oxygen + H2O + benzaldehyde => H+ + hydrogen peroxide + benzoate  (cytosol)
   Genes: GLYMA.02G272200 or GLYMA.14G045100 or GLYMA.02G272400

2565. 1.1.1.255-RXN (1_1_1_255_RXN_c)
   NAD + D-mannitol => H+ + NADH + aldehydo-D-mannose  (cytosol)

2566. RXN-14500 (RXN_14500_c)
   aldehydo-D-mannose <=> D-mannopyranose  (cytosol)

2567. MANNKIN-RXN (MANNKIN_RXN_c)
   ATP + D-mannopyranose => H+ + ADP + alpha;-D-mannose 6-phosphate  (cytosol)
   Genes: GLYMA.17G182400 or GLYMA.09G144600 or GLYMA.17G257800 or GLYMA.14G218800

2568. MANNOSE-6-PHOSPHATE-6-REDUCTASE-RXN (MANNOSE_6_PHOSPHATE_6_REDUCTASE_RXN_c)
   H+ + NADPH + alpha;-D-mannose 6-phosphate => NADP+ + D-mannitol 1-phosphate  (cytosol)
   Genes: GLYMA.12G036700

2569. MANNITOL-1-PHOSPHATASE-RXN (MANNITOL_1_PHOSPHATASE_RXN_c)
   H2O + D-mannitol 1-phosphate => D-mannitol + phosphate  (cytosol)

2570. PHOSMANMUT-RXN (PHOSMANMUT_RXN_c)
   alpha;-D-mannose 6-phosphate => alpha;-D-mannose 1-phosphate  (cytosol)
   Genes: GLYMA.20G018000 or GLYMA.10G210700 or GLYMA.20G179900 or GLYMA.09G262400 or GLYMA.18G229800

2571. RXN-14815 (RXN_14815_c)
   alpha;-D-mannose 6-phosphate <=> beta;-D-mannose 6-phosphate  (cytosol)
   Genes: GLYMA.01G173300 or GLYMA.19G252700 or GLYMA.01G223900 or GLYMA.19G003300 or GLYMA.07G003000 or GLYMA.08G223600 or GLYMA.19G057200 or GLYMA.15G163600 or GLYMA.03G255100 or GLYMA.09G057300 or GLYMA.17G061300 or GLYMA.13G098500 or GLYMA.11G069800 or GLYMA.11G019200 or GLYMA.18G157000

2572. RXN-14501 (RXN_14501_c)
   aldehydo-D-mannose => beta;-D-mannose  (cytosol)

2573. 1.14.99.33-RXN (1_14_99_33_RXN_NADP_c)
   H+ + NADPH + oxygen + Linoleate => NADP+ + 2 H2O + crepenynate  (cytosol)
   Genes: GLYMA.07G151300 or GLYMA.01G120400 or GLYMA.18G202600 or GLYMA.01G071800 or GLYMA.03G056700

2574. 1.14.99.33-RXN (1_14_99_33_RXN_NAD_c)
   H+ + NADH + oxygen + Linoleate => NAD + 2 H2O + crepenynate  (cytosol)
   Genes: GLYMA.07G151300 or GLYMA.01G120400 or GLYMA.18G202600 or GLYMA.01G071800 or GLYMA.03G056700

2575. 1.3.7.4-RXN (1_3_7_4_RXN_c)
   2 H+ + biliverdin-IX-alpha; + 2 a reduced ferredoxin => (3Z)-phytochromobilin + 2 an oxidized ferredoxin  (cytosol)
   Genes: GLYMA.14G136300 or GLYMA.02G304700 or GLYMA.14G009100

2576. RXN-13968 (RXN_13968_c)
   (3Z)-phytochromobilin <=> (3E)-phytochromobilin  (cytosol)

2577. 1.6.5.4-RXN (1_6_5_4_RXN_x)
   NADH + 2 monodehydroascorbate radical => H+ + NAD+ + 2 L-ascorbate  (peroxisome)
   Genes: GLYMA.06G264600 or GLYMA.09G249200 or GLYMA.13G286600 or GLYMA.06G039900 or GLYMA.13G251200 or GLYMA.19G184600 or GLYMA.14G222500 or GLYMA.10G114400 or GLYMA.16G042700 or GLYMA.04G038900 or GLYMA.06G195100 or GLYMA.04G167500 or GLYMA.06G266700 or GLYMA.18G243200 or GLYMA.10G224100 or GLYMA.09G273200 or GLYMA.12G215000 or GLYMA.12G136400 or GLYMA.19G109400 or GLYMA.11G073000 or GLYMA.18G255400 or GLYMA.01G170300 or GLYMA.01G041100 or GLYMA.09G240800 or GLYMA.17G254200 or GLYMA.01G041200 or GLYMA.03G001800 or GLYMA.10G067500 or GLYMA.18G127400 or GLYMA.04G028500 or GLYMA.02G023000 or GLYMA.06G028600 or GLYMA.11G209100 or GLYMA.01G040700 or GLYMA.09G240900 or GLYMA.15G063100 or GLYMA.18G255200 or GLYMA.16G220500 or GLYMA.09G241000 or GLYMA.05G211500 or GLYMA.18G215900 or GLYMA.08G295600 or GLYMA.08G017800 or GLYMA.02G023100 or GLYMA.19G061200 or GLYMA.14G070500 or GLYMA.16G073100 or GLYMA.02G023400 or GLYMA.18G255300

2578. Ascorbic acid peroxidase (L_ASCORBATE_PEROXIDASE_RXN_x)
   H+ + L-ascorbate + hydrogen peroxide => L-dehydro-ascorbate + 2 H2O  (peroxisome)
   Genes: GLYMA.U021900 or GLYMA.12G073100

2579. 1.8.5.1-RXN (1_8_5_1_RXN_x)
   L-dehydro-ascorbate + 2 glutathione => H+ + L-ascorbate + glutathione disulfide  (peroxisome)
   Genes: GLYMA.18G040100 or GLYMA.11G216400 or GLYMA.20G240300 or GLYMA.14G096700 or GLYMA.09G280900 or GLYMA.06G052600 or GLYMA.15G010700 or GLYMA.04G051900 or GLYMA.02G263800 or GLYMA.08G209900 or GLYMA.17G227700 or GLYMA.14G057300 or GLYMA.13G363100 or GLYMA.07G032600 or GLYMA.03G056300 or GLYMA.10G291100

2580. L-ascorbate peroxidase (RXN_3521_x)
   2 H+ + 2 L-ascorbate + hydrogen peroxide => 2 monodehydroascorbate radical + 2 H2O  (peroxisome)
   Genes: GLYMA.02G209000 or GLYMA.19G103900 or GLYMA.15G180400 or GLYMA.01G162400 or GLYMA.14G177200 or GLYMA.12G073100 or GLYMA.12G032300 or GLYMA.10G072600 or GLYMA.04G248300 or GLYMA.01G164600 or GLYMA.11G107200 or GLYMA.01G164700 or GLYMA.06G114400 or GLYMA.11G078400 or GLYMA.19G051400 or GLYMA.U021900 or GLYMA.11G080900 or GLYMA.06G068200

2581. monodehydroascorbate reductase (NADPH) (RXN_3522_x)
   2 monodehydroascorbate radical + NADPH => H+ + 2 L-ascorbate + NADP+  (peroxisome)
   Genes: GLYMA.10G067500 or GLYMA.11G209100

2582. L-ascorbate peroxidase (RXN_3523_x)
   2 monodehydroascorbate radical => H+ + L-ascorbate + L-dehydro-ascorbate  (peroxisome)

2583. GLUTATHIONE-REDUCT-NADPH-RXN (GLUTATHIONE_REDUCT_NADPH_RXN_x)
   H+ + glutathione disulfide + NADPH => 2 glutathione + NADP+  (peroxisome)
   Genes: GLYMA.07G250600 or GLYMA.05G163500 or GLYMA.16G155700 or GLYMA.10G032100 or GLYMA.02G142000 or GLYMA.02G074200 or GLYMA.02G141800

2584. 2.7.1.133-RXN (2_7_1_133_RXN_c)
   D-myo-inositol (1,3,4)-trisphosphate + ATP => H+ + ADP + D-myo-inositol (1,3,4,6)-tetrakisphosphate  (cytosol)
   Genes: GLYMA.09G206100 or GLYMA.10G255000 or GLYMA.17G089000 or GLYMA.06G089800 or GLYMA.20G136300 or GLYMA.18G038800 or GLYMA.16G092200 or GLYMA.04G088000 or GLYMA.11G218500

2585. 2.7.1.140-RXN (2_7_1_140_RXN_c)
   ATP + D-myo-inositol (1,3,4,6)-tetrakisphosphate => H+ + ADP + D-myo-inositol 1,3,4,5,6-pentakisphosphate  (cytosol)

2586. inositol tetraphosphate phosphomutase (RXN_10956_c)
   D-myo-inositol (1,3,4,6)-tetrakisphosphate => D-myo-inositol (1,3,4,5)-tetrakisphosphate  (cytosol)
   Genes: GLYMA.18G038800 or GLYMA.11G218500

2587. RXN-7184 (RXN_7184_c)
   ATP + D-myo-inositol (1,3,4,5)-tetrakisphosphate => H+ + ADP + D-myo-inositol 1,3,4,5,6-pentakisphosphate  (cytosol)

2588. RXN-8730 (RXN_8730_c)
   H2O + D-myo-inositol (1,3,4,5)-tetrakisphosphate => phosphate + D-myo-inositol (1,3,4)-trisphosphate  (cytosol)
   Genes: GLYMA.17G000600 or GLYMA.07G273800 or GLYMA.14G148400 or GLYMA.16G161500 or GLYMA.07G107000 or GLYMA.20G033400 or GLYMA.11G007800 or GLYMA.01G200500 or GLYMA.13G132700 or GLYMA.17G178700 or GLYMA.02G078700 or GLYMA.11G041600 or GLYMA.17G247600 or GLYMA.03G081200 or GLYMA.09G285200 or GLYMA.08G093200 or GLYMA.10G221000 or GLYMA.20G170500 or GLYMA.05G070400 or GLYMA.09G074600 or GLYMA.01G235300 or GLYMA.15G253900 or GLYMA.14G077900 or GLYMA.20G148600 or GLYMA.20G000800 or GLYMA.05G180400 or GLYMA.17G153000

2589. 2.7.1.139-RXN (2_7_1_139_RXN_c)
   D-myo-inositol (1,3,4)-trisphosphate + ATP => H+ + ADP + D-myo-inositol (1,3,4,5)-tetrakisphosphate  (cytosol)
   Genes: GLYMA.09G206100 or GLYMA.10G255000 or GLYMA.17G089000 or GLYMA.06G089800 or GLYMA.20G136300 or GLYMA.18G038800 or GLYMA.16G092200 or GLYMA.04G088000 or GLYMA.11G218500

2590. RXN-7185 (RXN_7185_c)
   ATP + D-myo-inositol (1,3,4,6)-tetrakisphosphate => H+ + ADP + 1D-myo-inositol (1,2,3,4,6)-pentakisphosphate  (cytosol)
   Genes: GLYMA.04G030000 or GLYMA.14G072200 or GLYMA.06G030100

2591. 6.3.2.7-RXN (6_3_2_7_RXN_c)
   L-lysine + ATP + UDP-N-acetylmuramoyl-L-alanyl--D-glutamate => H+ + phosphate + ADP + UDP-N-acetylmuramoyl-L-alanyl-gamma;-D-glutamyl-L-lysine  (cytosol)
   Genes: GLYMA.05G208600 or GLYMA.08G015200

2592. phosphogluconate dehydrogenase [NAD(P)+-dependent, decarboxylating] (6PGLUCONDEHYDROG_RXN_p)
   NADP + D-gluconate 6-phosphate => NADPH + CARBON-DIOXIDE_p + D-ribulose 5-phosphate  (plastid)

2593. 6PGLUCONOLACT-RXN (6PGLUCONOLACT_RXN_p)
   H2O + 6-phospho D-glucono-1,5-lactone => H+ + D-gluconate 6-phosphate  (plastid)
   Genes: GLYMA.06G133500 or GLYMA.02G120200 or GLYMA.14G162000 or GLYMA.14G161800 or GLYMA.01G062000 or GLYMA.04G231600

2594. ALPHA-AMYL-RXN (ALPHA_AMYL_RXN_p)
   H2O + 5 STARCH => Maltopentaose  (plastid)
   Genes: GLYMA.14G082700 or GLYMA.15G016000 or GLYMA.10G087400 or GLYMA.18G125300 or GLYMA.08G244900 or GLYMA.08G296800 or GLYMA.02G020500 or GLYMA.14G222600 or GLYMA.17G242400

2595. BILIRUBIN-OXIDASE-RXN (BILIRUBIN_OXIDASE_RXN_c)
   oxygen + 2 bilirubin => 2 H2O + 2 biliverdin-IX-alpha;  (cytosol)
   Genes: GLYMA.20G126500 or GLYMA.10G263800

2596. BILIVERDIN-REDUCTASE-RXN (BILIVERDIN_REDUCTASE_RXN_NADP_c)
   H+ + NADPH + biliverdin-IX-alpha; => NADP+ + bilirubin  (cytosol)

2597. BILIVERDIN-REDUCTASE-RXN (BILIVERDIN_REDUCTASE_RXN_NAD_c)
   H+ + NADH + biliverdin-IX-alpha; => NAD + bilirubin  (cytosol)

2598. FLAVONADPREDUCT_RXN_c
   H+ + NADP+ + 2 a reduced ferredoxin => NADPH + 2 an oxidized ferredoxin  (cytosol)
   Genes: GLYMA.11G077600 or GLYMA.16G127300 or GLYMA.02G047600

2599. GLU6PDEHYDROG-RXN (GLU6PDEHYDROG_RXN_p)
   NADP + beta;-D-glucose 6-phosphate => NADPH + H+ + 6-phospho D-glucono-1,5-lactone  (plastid)
   Genes: GLYMA.16G063200 or GLYMA.08G198300 or GLYMA.18G284600 or GLYMA.19G077300 or GLYMA.07G013800 or GLYMA.02G096800 or GLYMA.19G082300 or GLYMA.19G226700 or GLYMA.08G199000 or GLYMA.03G229400

2600. GLUC1PADENYLTRANS-RXN (GLUC1PADENYLTRANS_RXN_p)
   H+ + ATP + alpha;-D-glucose 1-phosphate => diphosphate + ADP-alpha;-D-glucose  (plastid)
   Genes: GLYMA.01G079600 or GLYMA.07G258500 or GLYMA.17G015600 or GLYMA.03G226100 or GLYMA.02G304500 or GLYMA.12G042400 or GLYMA.14G009300 or GLYMA.04G030300 or GLYMA.19G223100 or GLYMA.06G011700 or GLYMA.11G116600 or GLYMA.04G011900 or GLYMA.06G030400 or GLYMA.14G072500 or GLYMA.17G252500

2601. GLYCOGENSYN_RXN_p
   ADP-alpha;-D-glucose => H+ + ADP + STARCH  (plastid)
   Genes: GLYMA.09G203700 or GLYMA.14G143800 or GLYMA.05G127800 or GLYMA.13G204700 or GLYMA.13G062700 or GLYMA.01G019100 or GLYMA.10G127300 or GLYMA.18G260100 or GLYMA.19G022900 or GLYMA.06G129400 or GLYMA.07G260500 or GLYMA.14G120500 or GLYMA.04G235200 or GLYMA.08G082600 or GLYMA.15G108000

2602. MALTODEXGLUCOSID-RXN (MALTODEXGLUCOSID_RXN_p)
   H2O + STARCH => beta-D-Glucose  (plastid)
   Genes: GLYMA.04G123900 or GLYMA.15G133600 or GLYMA.09G028000 or GLYMA.15G133700 or GLYMA.15G133800 or GLYMA.03G127200 or GLYMA.05G146500 or GLYMA.08G103200 or GLYMA.05G146400 or GLYMA.11G155700

2603. GLUCOKIN-RXN (GLUCOKIN_RXN_p)
   ATP + beta-D-Glucose => H+ + ADP + beta;-D-glucose 6-phosphate  (plastid)
   Genes: GLYMA.05G110500 or GLYMA.17G156200

2604. PHOSPHOGLUCMUT-RXN (PHOSPHOGLUCMUT_RXN_p)
   alpha;-D-glucose 1-phosphate <=> beta;-D-glucose 6-phosphate  (plastid)
   Genes: GLYMA.10G241000 or GLYMA.20G153600

2605. RXN-1827 (RXN_1827_p)
   H2O + 2 STARCH => Maltose  (plastid)
   Genes: GLYMA.08G025500 or GLYMA.01G203400 or GLYMA.09G168300 or GLYMA.05G219200 or GLYMA.13G215000 or GLYMA.13G305300 or GLYMA.18G232400 or GLYMA.12G102900 or GLYMA.15G098100 or GLYMA.05G068000 or GLYMA.01G151800 or GLYMA.17G150100 or GLYMA.09G260100 or GLYMA.06G301500 or GLYMA.09G217000 or GLYMA.12G197100 or GLYMA.13G305200 or GLYMA.11G039400 or GLYMA.16G217900

2606. RXN0-5181 (RXN0_5181_p)
   H2O + 6 STARCH => maltohexaose  (plastid)
   Genes: GLYMA.15G016000 or GLYMA.10G087400 or GLYMA.18G125300 or GLYMA.08G244900 or GLYMA.08G296800 or GLYMA.02G020500 or GLYMA.14G222600 or GLYMA.17G242400

2607. RXN0-5184 (RXN0_5184_p)
   phosphate + STARCH => alpha;-D-glucose 1-phosphate  (plastid)
   Genes: GLYMA.19G028400 or GLYMA.20G026700 or GLYMA.20G029800 or GLYMA.18G067200 or GLYMA.13G057800 or GLYMA.13G235600 or GLYMA.08G334000

2608. RXN-10770 (RXN_10770_p)
   H2O + ADP-alpha;-D-glucose => 2 H+ + AMP + alpha;-D-glucose 1-phosphate  (plastid)
   Genes: GLYMA.05G054900 or GLYMA.05G054800

2609. HYDROHEX-RXN (HYDROHEX_RXN_c)
   (13S)-HPODE => hexanal + (9Z)-12-oxo-dodec-9-enoate  (cytosol)
   Genes: GLYMA.12G191400

2610. LINOLEOYL-RXN (LINOLEOYL_RXN_c)
   H2O + linoleoyl-CoA => H+ + coenzyme A + Linoleate  (cytosol)
   Genes: GLYMA.05G208900 or GLYMA.08G015600

2611. linoleate 13S-lipoxygenase (LIPOXYGENASE_RXN_c)
   oxygen + Linoleate => (13S)-HPODE  (cytosol)
   Genes: GLYMA.08G189100 or GLYMA.13G075900 or GLYMA.20G053700 or GLYMA.07G034800 or GLYMA.13G030300 or GLYMA.13G347600 or GLYMA.20G054100 or GLYMA.07G039900 or GLYMA.19G263300 or GLYMA.20G054000 or GLYMA.11G130200 or GLYMA.16G008700 or GLYMA.07G034900 or GLYMA.12G054700 or GLYMA.13G239000 or GLYMA.15G074300 or GLYMA.08G102900 or GLYMA.07G196800 or GLYMA.11G197500 or GLYMA.U039300 or GLYMA.03G264300 or GLYMA.11G130300

2612. RXN-8495 (RXN_8495_c)
   oxygen + Linoleate => (9S)-HPODE  (cytosol)
   Genes: GLYMA.07G006700 or GLYMA.20G234400 or GLYMA.08G189700 or GLYMA.08G189800 or GLYMA.08G189500 or GLYMA.15G233300 or GLYMA.08G189300 or GLYMA.05G098600 or GLYMA.08G189400 or GLYMA.04G105900 or GLYMA.15G026400 or GLYMA.20G144600 or GLYMA.07G007100 or GLYMA.07G006900 or GLYMA.13G347700 or GLYMA.16G096200 or GLYMA.03G091000 or GLYMA.07G006800 or GLYMA.08G189200 or GLYMA.13G347500 or GLYMA.10G249100 or GLYMA.08G189600 or GLYMA.13G347800 or GLYMA.10G153900 or GLYMA.16G082600 or GLYMA.14G173500 or GLYMA.15G026300 or GLYMA.15G026500 or GLYMA.07G007000 or GLYMA.04G105500 or GLYMA.03G237300 or GLYMA.07G034800 or GLYMA.07G034900 or GLYMA.07G177800 or GLYMA.08G189100

2613. RXN-8496 (RXN_8496_c)
   (9S)-HPODE => H2O + colneleate  (cytosol)
   Genes: GLYMA.12G047600

2614. RXN-8499 (RXN_8499_c)
   (9S)-HPODE => H2O + 9,10-epoxy-10,12Z-octadecadienoate  (cytosol)
   Genes: GLYMA.07G162900 or GLYMA.11G122700

2615. RXN-8501 (RXN_8501_c)
   H2O + 9,10-epoxy-10,12Z-octadecadienoate => alpha;-ketol  (cytosol)

2616. RXN-9673 (RXN_9673_c)
   coenzyme A + Linoleate + ATP => diphosphate + AMP + linoleoyl-CoA  (cytosol)
   Genes: GLYMA.11G017900 or GLYMA.01G225200 or GLYMA.05G216600 or GLYMA.10G010800 or GLYMA.13G010100 or GLYMA.12G146300 or GLYMA.03G221400 or GLYMA.11G122500 or GLYMA.20G060100 or GLYMA.19G059400 or GLYMA.14G149700 or GLYMA.13G079900 or GLYMA.07G161900 or GLYMA.07G116200 or GLYMA.12G047400 or GLYMA.03G092900 or GLYMA.08G022400 or GLYMA.06G112900 or GLYMA.20G143900 or GLYMA.20G060300 or GLYMA.19G218300 or GLYMA.15G220900 or GLYMA.20G007900 or GLYMA.05G087900 or GLYMA.02G010300 or GLYMA.10G249700 or GLYMA.10G092900

2617. RXN-9703 (RXN_9703_NADP_c)
   H+ + NADPH + oxygen + Linoleate => NADP+ + H2O + (+)-vernolate  (cytosol)
   Genes: GLYMA.09G215600 or GLYMA.17G015400 or GLYMA.12G013700 or GLYMA.20G018600 or GLYMA.07G258800 or GLYMA.20G018800 or GLYMA.07G220400 or GLYMA.20G188000 or GLYMA.10G202400 or GLYMA.20G018900 or GLYMA.07G220500 or GLYMA.07G220300 or GLYMA.09G223200

2618. RXN-9703 (RXN_9703_NAD_c)
   H+ + NADH + oxygen + Linoleate => NAD + H2O + (+)-vernolate  (cytosol)
   Genes: GLYMA.09G215600 or GLYMA.17G015400 or GLYMA.12G013700 or GLYMA.20G018600 or GLYMA.07G258800 or GLYMA.20G018800 or GLYMA.07G220400 or GLYMA.20G188000 or GLYMA.10G202400 or GLYMA.20G018900 or GLYMA.07G220500 or GLYMA.07G220300 or GLYMA.09G223200

2619. LYSDECARBOX-RXN (LYSDECARBOX_RXN_c)
   H+ + L-lysine => CO2 + cadaverine  (cytosol)

2620. LYSINE-N-ACETYLTRANSFERASE-RXN (LYSINE_N_ACETYLTRANSFERASE_RXN_c)
   L-lysine + acetyl phosphate => H+ + phosphate + N6-acetyl-L-lysine  (cytosol)
   Genes: GLYMA.03G140200

2621. PMPOXI-RXN (PMPOXI_RXN_c)
   oxygen + H2O + pyridoxamine 5'-phosphate => hydrogen peroxide + pyridoxal 5'-phosphate + ammonium  (cytosol)
   Genes: GLYMA.06G095500 or GLYMA.16G023100 or GLYMA.04G093600

2622. PNKIN-RXN (PNKIN_RXN_c)
   ATP + pyridoxine => H+ + ADP + pyridoxine 5'-phosphate  (cytosol)
   Genes: GLYMA.11G218700 or GLYMA.18G038600

2623. PNPOXI-RXN (PNPOXI_RXN_c)
   oxygen + pyridoxine 5'-phosphate => hydrogen peroxide + pyridoxal 5'-phosphate  (cytosol)
   Genes: GLYMA.06G095500 or GLYMA.16G023100 or GLYMA.04G093600

2624. RXN-14181 (RXN_14181_c)
   H2O + pyridoxine 5'-phosphate => phosphate + pyridoxine  (cytosol)

2625. PYRAMKIN-RXN (PYRAMKIN_RXN_c)
   ATP + pyridoxamine => H+ + ADP + pyridoxamine 5'-phosphate  (cytosol)
   Genes: GLYMA.11G218700 or GLYMA.18G038600

2626. RXN-14046 (RXN_14046_c)
   H2O + pyridoxamine 5'-phosphate => phosphate + pyridoxamine  (cytosol)

2627. RXN-11325 (RXN_11325_c)
   H+ + NADPH + oxygen + decanoate => NADP+ + H2O + omega;-hydroxycaprate  (cytosol)

2628. pyrethrin I synthase (RXN_12678_c)
   (1R,3R)-chrysanthemoyl CoA + (S)-pyrethrolone => coenzyme A + pyrethrin I  (cytosol)
   Genes: GLYMA.15G183000 or GLYMA.15G182900 or GLYMA.09G074000 or GLYMA.11G209900 or GLYMA.19G262900 or GLYMA.03G193600 or GLYMA.09G073800 or GLYMA.19G262800 or GLYMA.19G193500 or GLYMA.16G066900

2629. pyrethrin I hydrolase (RXN_13467_c)
   H2O + pyrethrin I => H+ + (S)-pyrethrolone + (1R)-trans-chrysanthemate  (cytosol)
   Genes: GLYMA.15G183000 or GLYMA.15G182900 or GLYMA.09G074000 or GLYMA.11G209900 or GLYMA.19G262900 or GLYMA.03G193600 or GLYMA.09G073800 or GLYMA.19G262800 or GLYMA.19G193500 or GLYMA.16G066900

2630. RXN-13614 (RXN_13614_c)
   coenzyme A + ATP + decanoate => diphosphate + AMP + decanoyl-CoA  (cytosol)

2631. decanoyl-CoA hydrolase (RXN_9628_c)
   H2O + decanoyl-CoA => H+ + coenzyme A + decanoate  (cytosol)

2632. delphinidin 3-glucoside rhamnosyltransferase (RXN_15350_c)
   UDP-L-rhamnose + delphinidin-3-O-beta;-D-glucoside => H+ + UDP + delphinidin 3-O-rutinoside  (cytosol)

2633. delphinidin 3-rutinoside 7-glucosyltransferase (RXN_15351_c)
   delphinidin 3-O-rutinoside + 1-O-4-hydroxybenzoyl-beta;-D-glucose => H+ + 4-hydroxybenzoate + delphinidin 3-O-rutinoside-7-O-glucoside  (cytosol)

2634. delphinidin3-rutinoside 7-glucoside acyltransferase (RXN_15352_c)
   delphinidin 3-O-rutinoside-7-O-glucoside + 1-O-4-hydroxybenzoyl-beta;-D-glucose => beta;-D-glucose + delphinidin 3-O-rutinoside-7-O-(6-O-(p-hydroxybenzoyl)-glucoside)  (cytosol)
   Genes: GLYMA.20G043400 or GLYMA.13G075200

2635. delphinidin 3-rutinoside 7-p-hydroxybenzoyl-(glucosyl)-glucosyltransferase (RXN_15353_c)
   1-O-4-hydroxybenzoyl-beta;-D-glucose + delphinidin 3-O-rutinoside-7-O-(6-O-(p-hydroxybenzoyl)-glucoside) => H+ + 4-hydroxybenzoate + delphinidin 3-O-rutinoside-7-O-(6-O-(4-O-(glucosyl)-oxybenzoyl)-glucoside)  (cytosol)

2636. delphinidin 3-O-rutinoside-7-O-(6-O-(4-O-(glucosyl)-oxybenzoyl)-glucoside acyltransferase (RXN_15354_c)
   1-O-4-hydroxybenzoyl-beta;-D-glucose + delphinidin 3-O-rutinoside-7-O-(6-O-(4-O-(glucosyl)-oxybenzoyl)-glucoside) => beta;-D-glucose + violdelphin  (cytosol)
   Genes: GLYMA.20G043400 or GLYMA.13G075200

2637. RXN-5481 (RXN_5481_c)
   H+ + NADPH + UDP-4-dehydro-6-deoxy-D-glucose => NADP+ + UDP-L-rhamnose  (cytosol)
   Genes: GLYMA.05G050500 or GLYMA.01G215400 or GLYMA.17G132500

2638. RXN-6742 (RXN_6742_c)
   S-adenosyl-L-methionine + chavicol => H+ + S-adenosyl-L-homocysteine + methylchavicol  (cytosol)

2639. RXN-7062 (RXN_7062_c)
   UDP-alpha;-D-glucose + curcumin => H+ + UDP + curcumin monoglucoside  (cytosol)
   Genes: GLYMA.02G105200

2640. RXN-7063 (RXN_7063_c)
   UDP-alpha;-D-glucose + curcumin monoglucoside => H+ + UDP + curcumin diglucoside  (cytosol)
   Genes: GLYMA.02G105200

2641. RXN-7065 (RXN_7065_c)
   UDP-alpha;-D-glucose + curcumin diglucoside => H+ + UDP + curcumin 4'-O-beta;-D-gentiobiosyl 4''-O-beta;-D-glucoside  (cytosol)

2642. RXN-7067 (RXN_7067_c)
   UDP-alpha;-D-glucose + curcumin 4'-O-beta;-D-gentiobiosyl 4''-O-beta;-D-glucoside => H+ + UDP + curcumin 4',4''-O-beta;-D-digentiobioside  (cytosol)

2643. RXN-7064 (RXN_7064_c)
   UDP-alpha;-D-glucose + curcumin monoglucoside => H+ + UDP + curcumin 4'-O-beta;-D-gentiobioside  (cytosol)

2644. RXN-7066 (RXN_7066_c)
   UDP-alpha;-D-glucose + curcumin 4'-O-beta;-D-gentiobioside => H+ + UDP + curcumin 4'-O-beta;-D-gentiobiosyl 4''-O-beta;-D-glucoside  (cytosol)

2645. RXN-7569 (RXN_7569_c)
   S-adenosyl-L-methionine + demethylphylloquinol => H+ + S-adenosyl-L-homocysteine + phylloquinol  (cytosol)
   Genes: GLYMA.12G220600 or GLYMA.06G249400 or GLYMA.12G148500 or GLYMA.01G028200 or GLYMA.02G037000

2646. RXN-7598 (RXN_7598_c)
   S-adenosyl-L-methionine + 7-methylxanthine => H+ + S-adenosyl-L-homocysteine + theobromine  (cytosol)
   Genes: GLYMA.01G063100 or GLYMA.02G121000 or GLYMA.09G253800 or GLYMA.04G108800

2647. RXN-7815 (RXN_7815_c)
   UDP-alpha;-D-glucose + delphinidin => UDP + delphinidin-3-O-beta;-D-glucoside  (cytosol)

2648. RXN-8178 (RXN_8178_c)
   UDP-alpha;-D-glucose + delphinidin-3-O-beta;-D-glucoside => H+ + UDP + delphinidin 3-O-sophoroside  (cytosol)
   Genes: GLYMA.12G131900 or GLYMA.12G132500 or GLYMA.13G289100 or GLYMA.13G289200 or GLYMA.12G120200 or GLYMA.12G212700 or GLYMA.18G085800 or GLYMA.12G212600 or GLYMA.13G254700 or GLYMA.06G285700 or GLYMA.13G289000 or GLYMA.08G332500

2649. delphinidin 3-O-glucoside 5-O-glucosyltransferase (RXN_8228_c)
   UDP-alpha;-D-glucose + delphinidin-3-O-beta;-D-glucoside => H+ + UDP + delphinidin 3,5-di-O-beta;-D-glucoside  (cytosol)

2650. RXN-8231 (RXN_8231_c)
   UDP-alpha;-D-glucose + delphinidin 3,5-di-O-beta;-D-glucoside => H+ + UDP + delphinidin 3,3',5-tri-O-beta;-D-glucoside  (cytosol)

2651. RXN-8238 (RXN_8238_c)
   S-adenosyl-L-methionine + norbixin => S-adenosyl-L-homocysteine + bixin  (cytosol)
   Genes: GLYMA.03G041900

2652. RXN-8239 (RXN_8239_c)
   S-adenosyl-L-methionine + bixin => S-adenosyl-L-homocysteine + bixin dimethyl ester  (cytosol)
   Genes: GLYMA.03G041900

2653. RXN-8266 (RXN_8266_c)
   UDP-alpha;-D-glucose + kaempferol-3-rhamnoside => UDP + kaempferol 3-O-rhamnoside-7-O-glucoside  (cytosol)
   Genes: GLYMA.03G187300 or GLYMA.03G187100 or GLYMA.01G099400 or GLYMA.03G187600

2654. RXN-8268 (RXN_8268_c)
   UDP-alpha;-D-glucose + quercetin 3-O-rhamnoside => UDP + quercetin 3-O-rhamnoside-7-O-glucoside  (cytosol)
   Genes: GLYMA.03G187300 or GLYMA.03G187100 or GLYMA.01G099400 or GLYMA.03G187600

2655. RXN-8354 (RXN_8354_c)
   UDP-alpha;-D-glucose + 6-hydroxyflavone => H+ + UDP + 6-O-beta;-D-glucosyl-6-hydroxyflavone  (cytosol)
   Genes: GLYMA.03G187300 or GLYMA.03G187100 or GLYMA.01G099400 or GLYMA.03G187600

2656. RXN-8355 (RXN_8355_c)
   UDP-alpha;-D-glucose + 7-hydroxyflavone => H+ + UDP + 7-O-beta;-D-glucosyl-7-hydroxyflavone  (cytosol)
   Genes: GLYMA.03G187300 or GLYMA.03G187100 or GLYMA.01G099400 or GLYMA.03G187600

2657. crocetin glucosyltransferase (RXN_8471_c)
   UDP-alpha;-D-glucose + crocetin => UDP + beta;-D-glucosyl crocetin  (cytosol)
   Genes: GLYMA.08G107500 or GLYMA.18G003100 or GLYMA.05G150600 or GLYMA.05G150700 or GLYMA.08G107600

2658. crocetin glucosyltransferase (RXN_8473_c)
   UDP-alpha;-D-glucose + beta;-D-glucosyl crocetin => UDP + bis(beta;-D-glucosyl) crocetin  (cytosol)
   Genes: GLYMA.08G107500 or GLYMA.18G003100 or GLYMA.05G150600 or GLYMA.05G150700 or GLYMA.08G107600

2659. gentiobiosyl crocetin glucosyltransferase (RXN_8475_c)
   UDP-alpha;-D-glucose + beta;-D-gentiobiosyl crocetin => UDP + beta;-D-gentiobiosyl beta;-D-glucosyl crocetin  (cytosol)
   Genes: GLYMA.08G107500 or GLYMA.18G003100 or GLYMA.05G150600 or GLYMA.05G150700 or GLYMA.08G107600

2660. precorrin-1 C-methyltransferase (RXN_8675_c)
   S-adenosyl-L-methionine + precorrin-1 => S-adenosyl-L-homocysteine + precorrin-2  (cytosol)
   Genes: GLYMA.15G270200 or GLYMA.08G150800

2661. RXN-8700 (RXN_8700_c)
   S-adenosyl-L-methionine + (S)-reticuline => H+ + S-adenosyl-L-homocysteine + (S)-laudanine  (cytosol)

2662. orcinol O-methyltransferase (RXN_9017_c)
   S-adenosyl-L-methionine + orcinol => H+ + S-adenosyl-L-homocysteine + 3-methoxy-5-hydroxytoluene  (cytosol)
   Genes: GLYMA.14G201000 or GLYMA.12G119600 or GLYMA.06G286700 or GLYMA.06G286600 or GLYMA.02G233100 or GLYMA.14G200700 or GLYMA.14G201100 or GLYMA.14G200900 or GLYMA.14G200800 or GLYMA.06G286200

2663. 3-methoxy-5-hydroxytoluene Omethyltransferase (RXN_9018_c)
   S-adenosyl-L-methionine + 3-methoxy-5-hydroxytoluene => H+ + S-adenosyl-L-homocysteine + 3,5-dimethoxytoluene  (cytosol)
   Genes: GLYMA.06G286700 or GLYMA.06G286600 or GLYMA.02G233100 or GLYMA.14G200700 or GLYMA.14G201100 or GLYMA.14G200900 or GLYMA.14G200800 or GLYMA.06G286200

2664. 3,5-dihydroxyanisole  O-methyltransferase (RXN_9021_c)
   S-adenosyl-L-methionine + 3,5-dihydroxyanisole => H+ + S-adenosyl-L-homocysteine + 3,5-dimethoxyphenol  (cytosol)
   Genes: GLYMA.14G201000 or GLYMA.12G119600 or GLYMA.16G196400 or GLYMA.13G091900 or GLYMA.09G143600 or GLYMA.10G238000 or GLYMA.17G068400 or GLYMA.20G156600 or GLYMA.12G109800 or GLYMA.14G200700 or GLYMA.06G286200 or GLYMA.06G295700 or GLYMA.11G256500 or GLYMA.06G286700 or GLYMA.14G201100 or GLYMA.06G286600 or GLYMA.14G200800 or GLYMA.14G200900 or GLYMA.02G233100

2665. 3,5-dimethoxyphenol O-methyltransferase (RXN_9022_c)
   S-adenosyl-L-methionine + 3,5-dimethoxyphenol => H+ + S-adenosyl-L-homocysteine + 1,3,5-trimethoxybenzene  (cytosol)
   Genes: GLYMA.16G196400 or GLYMA.13G091900 or GLYMA.09G143600 or GLYMA.10G238000 or GLYMA.17G068400 or GLYMA.20G156600 or GLYMA.12G109800 or GLYMA.14G200700 or GLYMA.06G286200 or GLYMA.06G295700 or GLYMA.11G256500 or GLYMA.06G286700 or GLYMA.14G201100 or GLYMA.06G286600 or GLYMA.14G200800 or GLYMA.14G200900 or GLYMA.02G233100

2666. RXN-9225 (RXN_9225_c)
   S-adenosyl-L-methionine + 3-(all-trans-heptaprenyl)benzene-1,2-diol => H+ + S-adenosyl-L-homocysteine + 2-methoxy-6-(all-trans-heptaprenyl)phenol  (cytosol)

2667. 3-demethylubiquinone-7 3-O-methyltransferase (RXN_9229_c)
   S-adenosyl-L-methionine + 3-demethylubiquinol-7 => H+ + S-adenosyl-L-homocysteine + ubiquinol-7  (cytosol)

2668. RXN-9233 (RXN_9233_c)
   S-adenosyl-L-methionine + 3-(all-trans-decaprenyl)benzene-1,2-diol => H+ + S-adenosyl-L-homocysteine + 2-methoxy-6-(all-trans-decaprenyl)phenol  (cytosol)

2669. 3-demethylubiquinone-10 3-O-methyltransferase (RXN_9237_c)
   S-adenosyl-L-methionine + 3-demethylubiquinol-10 => H+ + S-adenosyl-L-homocysteine + ubiquinol-10  (cytosol)

2670. RXN-9240 (RXN_9240_c)
   S-adenosyl-L-methionine + 3-(all-trans-nonaprenyl)benzene-1,2-diol => H+ + S-adenosyl-L-homocysteine + 2-methoxy-6-(all-trans-nonaprenyl)phenol  (cytosol)

2671. octaprenyldihydroxybenzoate methyltransferase (RXN_9280_c)
   S-adenosyl-L-methionine + 3,4-dihydroxy-5-all-trans-octaprenylbenzoate => H+ + S-adenosyl-L-homocysteine + 3-methoxy-4-hydroxy-5-all-trans-octaprenylbenzoate  (cytosol)

2672. nonaprenyldihydroxybenzoate methyltransferase (RXN_9281_c)
   S-adenosyl-L-methionine + 3,4-dihydroxy-5-all-trans-nonaprenylbenzoate => H+ + S-adenosyl-L-homocysteine + 3-methoxy-4-hydroxy-5-all-trans-nonaprenylbenzoate  (cytosol)

2673. decaprenyldihydroxybenzoate methyltransferase (RXN_9282_c)
   S-adenosyl-L-methionine + 3,4-dihydroxy-5-all-trans-decaprenylbenzoate => H+ + S-adenosyl-L-homocysteine + 3-methoxy-4-hydroxy-5-all-trans-decaprenylbenzoate  (cytosol)

2674. heptaprenyldihydroxybenzoate methyltransferase (RXN_9287_c)
   S-adenosyl-L-methionine + 3,4-dihydroxy-5-all-trans-heptaprenylbenzoate => H+ + S-adenosyl-L-homocysteine + 3-methoxy-4-hydroxy-5-all-trans-heptaprenylbenzoate  (cytosol)

2675. RXN-9372 (RXN_9372_c)
   UDP-alpha;-D-glucose + 7-deoxyloganetate => H+ + UDP + 7-deoxyloganate  (cytosol)
   Genes: GLYMA.01G022300 or GLYMA.04G109400 or GLYMA.04G109200 or GLYMA.18G266100 or GLYMA.04G109800 or GLYMA.08G244800 or GLYMA.04G109000 or GLYMA.01G021900 or GLYMA.01G021700

2676. trans-2,3-stearoyl-CoA-reductase (NADPH, B-specific) (RXN_9546_c)
   NADP+ + stearoyl-CoA => H+ + NADPH + trans-octadec-2-enoyl-CoA  (cytosol)

2677. RXN-95 (RXN_95_c)
   UDP-alpha;-D-glucose + dihydroconiferyl alcohol => H+ + UDP + dihydroconiferyl alcohol glucoside  (cytosol)

2678. Stearoyl-CoA hydrolase (RXN_9624_c)
   H2O + stearoyl-CoA => H+ + coenzyme A + stearate  (cytosol)
   Genes: GLYMA.18G232000 or GLYMA.18G232200 or GLYMA.09G260200 or GLYMA.03G009800 or GLYMA.07G071300 or GLYMA.18G232300 or GLYMA.18G232100

2679. Stearate_ACT_c
   coenzyme A + ATP + stearate => diphosphate + AMP + stearoyl-CoA  (cytosol)

2680. RXN3O-178 (RXN3O_178_c)
   S-adenosyl-L-methionine + zymosterol => H+ + S-adenosyl-L-homocysteine + fecosterol  (cytosol)
   Genes: GLYMA.12G009300 or GLYMA.10G090500 or GLYMA.12G009200 or GLYMA.15G276300 or GLYMA.01G149300 or GLYMA.14G057100 or GLYMA.11G072300 or GLYMA.16G074700 or GLYMA.08G362000 or GLYMA.09G019000 or GLYMA.16G074800 or GLYMA.16G105300 or GLYMA.09G280600 or GLYMA.02G263500 or GLYMA.09G213100

2681. RXNQT-4324 (RXNQT_4324_c)
   UDP-alpha;-D-glucose + 5-methylthiopentylhydroximate => H+ + UDP + 4-methylthiobutyldesulfoglucosinolate  (cytosol)
   Genes: GLYMA.01G036000 or GLYMA.02G029900

2682. RXNQT-4325 (RXNQT_4325_c)
   UDP-alpha;-D-glucose + 6-methylthiohexylhydroximate => H+ + UDP + 5-methylthiopentyldesulfoglucosinolate  (cytosol)
   Genes: GLYMA.01G036000 or GLYMA.02G029900

2683. RXNQT-4326 (RXNQT_4326_c)
   UDP-alpha;-D-glucose + 7-methylthioheptylhydroximate => H+ + UDP + 6-methylthiohexyldesulfoglucosinolate  (cytosol)
   Genes: GLYMA.01G036000 or GLYMA.02G029900

2684. RXNQT-4327 (RXNQT_4327_c)
   UDP-alpha;-D-glucose + 8-methylthiooctylhydroximate => H+ + UDP + 7-methylthioheptyldesulfoglucosinolate  (cytosol)
   Genes: GLYMA.01G036000 or GLYMA.02G029900

2685. RXNQT-4328 (RXNQT_4328_c)
   UDP-alpha;-D-glucose + 9-methylthiononylhydroximate => H+ + UDP + 8-methylthiooctyldesulfoglucosinolate  (cytosol)
   Genes: GLYMA.01G036000 or GLYMA.02G029900

2686. RXNQT-4398 (RXNQT_4398_c)
   UDP-alpha;-D-glucose + castasterone => H+ + UDP + castasterone-23-O-glucoside  (cytosol)
   Genes: GLYMA.19G187400 or GLYMA.18G274400 or GLYMA.03G187200 or GLYMA.19G187700 or GLYMA.10G062600 or GLYMA.19G187000 or GLYMA.03G187400 or GLYMA.19G187500 or GLYMA.19G187100 or GLYMA.10G062300 or GLYMA.16G073900

2687. SAMDECARB-RXN (SAMDECARB_RXN_c)
   H+ + S-adenosyl-L-methionine => CO2 + S-adenosyl 3-(methylthio)propylamine  (cytosol)
   Genes: GLYMA.13G211700 or GLYMA.15G101000 or GLYMA.01G071300 or GLYMA.02G128000 or GLYMA.18G278800 or GLYMA.17G070500 or GLYMA.08G255800 or GLYMA.17G020300 or GLYMA.07G254000

2688. TOCOPHEROL-O-METHYLTRANSFERASE-RXN (TOCOPHEROL_O_METHYLTRANSFERASE_RXN_c)
   S-adenosyl-L-methionine + gamma;-tocopherol => H+ + S-adenosyl-L-homocysteine + alpha;-tocopherol  (cytosol)
   Genes: GLYMA.06G283500 or GLYMA.04G243900 or GLYMA.12G014200 or GLYMA.09G222800 or GLYMA.12G014300

2689. UDP-GLUCOSE-46-DEHYDRATASE-RXN (UDP_GLUCOSE_46_DEHYDRATASE_RXN_c)
   UDP-alpha;-D-glucose => H2O + UDP-4-dehydro-6-deoxy-D-glucose  (cytosol)
   Genes: GLYMA.12G234300 or GLYMA.13G264500 or GLYMA.08G309800 or GLYMA.14G136400 or GLYMA.15G210300 or GLYMA.08G148100 or GLYMA.18G106300 or GLYMA.17G196900 or GLYMA.05G061100

2690. UGD-RXN (UGD_RXN_c)
   2 NAD + H2O + UDP-alpha;-D-glucose => 3 H+ + 2 NADH + UDP-alpha;-D-glucuronate  (cytosol)
   Genes: GLYMA.01G057100 or GLYMA.13G057700 or GLYMA.02G115400 or GLYMA.20G026400 or GLYMA.05G022600 or GLYMA.17G077000 or GLYMA.08G243000 or GLYMA.14G115200 or GLYMA.18G265100 or GLYMA.19G028500

2691. uroporphyrinogen-III C-methyltransferase (UROPORIIIMETHYLTRANSA_RXN_c)
   S-adenosyl-L-methionine + uroporphyrinogen-III => H+ + S-adenosyl-L-homocysteine + precorrin-1  (cytosol)
   Genes: GLYMA.15G270200 or GLYMA.08G150800